# Cardiolipin Biosynthesis CL(12:0/i-18:0/i-18:0/i-24:0) (PW196343)

Organism: Homo sapiens
Category: Metabolic

## Summary
Cardiolipin (CL) is an important component of the inner mitochondrial membrane where it constitutes about 20% of the total lipid composition. It is essential for the optimal function of numerous enzymes that are involved in mitochondrial energy metabolism (Wikipedia). Cardiolipin biosynthesis occurs mainly in the mitochondria, but there also exists an alternative synthesis route for CDP-diacylglycerol that takes place in the endoplasmic reticulum. This second route may supplement this pathway. All membrane-localized enzymes are coloured dark green in the image. First, dihydroxyacetone phosphate (or glycerone phosphate) from glycolysis is used by the cytosolic enzyme glycerol-3-phosphate dehydrogenase [NAD(+)] to synthesize sn-glycerol 3-phosphate. Second, the mitochondrial outer membrane enzyme glycerol-3-phosphate acyltransferase esterifies an acyl-group to the sn-1 position of sn-glycerol 3-phosphate to form 1-acyl-sn-glycerol 3-phosphate (lysophosphatidic acid or LPA). Third, the enzyme 1-acyl-sn-glycerol-3-phosphate acyltransferase converts LPA into phosphatidic acid (PA or 1,2-diacyl-sn-glycerol 3-phosphate) by esterifying an acyl-group to the sn-2 position of the glycerol backbone. PA is then transferred to the inner mitochondrial membrane to continue cardiolipin synthesis. Fourth, magnesium-dependent phosphatidate cytidylyltransferase catalyzes the conversion of PA into CDP-diacylglycerol. Fifth, CDP-diacylglycerol--glycerol-3-phosphate 3-phosphatidyltransferase synthesizes phosphatidylglycerophosphate (PGP). Sixth, phosphatidylglycerophosphatase and protein-tyrosine phosphatase dephosphorylates PGP to form phosphatidylglycerol (PG). Last, cardiolipin synthase catalyzes the synthesis of cardiolipin by transferring a phosphatidyl group from a second CDP-diacylglycerol to PG. It requires a divalent metal cation cofactor.

## Reactions among these elements
1. Dihydroxyacetone phosphate + NADH => Glycerol 3-phosphate + NAD; catalyst: Glycerol-3-phosphate dehydrogenase [NAD(+)], cytoplasmic (GPD1)
2. Lauroyl-CoA + Glycerol 3-phosphate => Coenzyme A + LysoPA(12:0/0:0); catalyst: Glycerol-3-phosphate acyltransferase (GPAM), glycerol-3-phosphate acyltransferase

## Proteins
Glycerol-3-phosphate dehydrogenase [NAD(+)], cytoplasmic (GPD1, P21695); 1-Acyl-sn-glycerol-3-phosphate acyltransferase epsilon (AGPAT5, Q9NUQ2); Phosphatidate cytidylyltransferase 2 (CDS2, O95674); CDP-diacylglycerol--glycerol-3-phosphate 3-phosphatidyltransferase, mitochondrial (PGS1, Q32NB8); Phosphatidylglycerophosphatase and protein-tyrosine phosphatase 1 (PTPMT1, Q8WUK0); Cardiolipin synthase (CRLS1, Q9UJA2); Glycerol-3-phosphate acyltransferase

## Genes in the diagram
GPAM

## Metabolites
CDP-DG(i-18:0/i-24:0); Coenzyme A; Cytidine monophosphate; Cytidine triphosphate; Dihydroxyacetone phosphate; Glycerol 3-phosphate; Hydrogen Ion; Isooctadecanoyl-CoA; Lauroyl-CoA; LysoPA(12:0/0:0); NAD; NADH; PG(16:0/16:0); Phosphate; Pyrophosphate; Water

## References
PMID 16678169, PMID 21173190, PMID 22409430, PMID 18238778